One subsystem of 2702.484 (emmamglass/bacterialvaginosis_interactions), a genome-scale metabolic model of Gardnerella vaginalis: 12 reactions and 17 genes.
The model file names no subsystems; reactions are grouped by the subsystem or pathway that their identifiers have in BiGG, VMH, KEGG or MetaCyc, so a group may be only a fragment of its pathway.
The model names genes by KEGG entries, such as gva:HMPREF0424_1065. These are probably homologs, not this organism's own genes.

- D-fructose-6-phosphate + L-Glutamine ⇌ D-Glucosamine phosphate + L-Glutamate in the cytosol. Glucosamine--Fructose-6-Phosphate Aminotransferase (Isomerizing) (EC 2.6.1.16), encoded by gva:HMPREF0424_1065.
- 2-Oxoglutarate + L-Aspartate ⇌ Oxaloacetate + L-Glutamate in the cytosol. 2-oxoglutarate-glutamate aminotransferase (EC 2.6.1.1), encoded by gva:HMPREF0424_1220.
- ATP + NH3 + L-Glutamate → ADP + Phosphate + L-Glutamine + H+ in the cytosol. Glutamate-Ammonia Ligase (EC 6.3.1.2), encoded by gva:HMPREF0424_1112 or gva:HMPREF0424_1140.
- NADP + 2 L-Glutamate ⇌ NADPH + 2-Oxoglutarate + L-Glutamine + H+ in the cytosol. GOGAT (EC 1.4.1.13), encoded by mcg:GL4_3123 or dms:E8L03_11935.
- H2O + NADP + L-Glutamate ⇌ NADPH + NH3 + 2-Oxoglutarate + H+ in the cytosol. Glutamate Dehydrogenase 2 (EC 1.4.1.3, 1.4.1.4), encoded by mcg:GL4_3123 or dms:E8L03_11935.
- 2-Oxoglutarate + L-Alanine ⇌ Pyruvate + L-Glutamate in the cytosol. ALT (EC 2.6.1.2), encoded by gva:HMPREF0424_1311 or gva:HMPREF0424_0819.
- H2O + L-Glutamine → NH3 + L-Glutamate in the cytosol. GLUN (EC 3.5.1.2, 3.5.1.38, 6.3.5.4), encoded by gva:HMPREF0424_0918 or haxi:HAALTHF_04080n or gva:HMPREF0424_0917.
- H2O + ATP + L-Aspartate + L-Glutamine → PPi + AMP + L-Glutamate + 2 H+ + L-Asparagine in the cytosol. AS (EC 6.3.5.4), encoded by gva:HMPREF0424_0474.
- L-Asparagine + H2O → NH3 + L-Aspartate in the cytosol. ASNN (EC 3.5.1.1, 3.5.1.38), encoded by frc:KX01_641.
- L-Aspartate ⇌ D-Aspartate in the cytosol. Aspartate Racemase (EC 5.1.1.13), encoded by gva:HMPREF0424_0465.
- Citrulline + ATP + L-Aspartate → L-Argininosuccinate + PPi + AMP + 2 H+ in the cytosol. ARGSS (EC 6.3.4.5), encoded by gva:HMPREF0424_0674.
- L-Argininosuccinate ⇌ L-Arginine + Fumarate in the cytosol. 2-(Nomega-L-arginino)succinate arginine-lyase (fumarate-forming) (EC 4.3.2.1), encoded by cbol:CGC65_22565 or gva:HMPREF0424_0675.

Subsystem: Alanine, aspartate and glutamate metabolism